Methionine Metabolism in an organism or community that the file does not name
Subsystem of merged_model_2293 (alyamahmoud/coinfection_modeling), a genome-scale metabolic model of an organism or community that the file does not name. It holds 13 reactions and 14 genes.

1. S-adenosylhomocysteine nucleosidase (vch_AHCYSNS), EC 3.2.2.9
   S-Adenosyl-L-homocysteine + H2O -> Adenine + S-Ribosyl-L-homocysteine  (c vch)
   Genes: VC2379

2. S-ribosylhomocysteine cleavage enzyme (vch_RHCCE)
   S-Ribosyl-L-homocysteine -> 4,5-dihydroxy-2,3-pentanedione + L-Homocysteine  (c vch)
   Genes: VC0557

3. 4,5-dihydroxy-2,3-pentanedione cyclization (spontaneous) (vch_DHPTDCs2)
   4,5-dihydroxy-2,3-pentanedione -> (2R,4S)-2-methyl-2,4-dihydroxydihydrofuran-3-one  (c vch)

4. (2R,4S)-2-methyl-2,3,3,4-tetrahydroxytetrahydrofuran synthesis (spontaneous) (vch_MTHTHFSs)
   H2O + (2R,4S)-2-methyl-2,4-dihydroxydihydrofuran-3-one -> (2R,4S)-2-methyl-2,3,3,4-tetrahydroxytetrahydrofuran  (c vch)

5. methionine synthase (vch_METS), EC 2.1.1.13
   5-Methyltetrahydrofolate + L-Homocysteine -> H+ + L-Methionine + 5,6,7,8-Tetrahydrofolate  (c vch)
   Genes: VC0390 or VC1704

6. methionine adenosyltransferase (vch_METAT), EC 2.5.1.6
   ATP + H2O + L-Methionine -> S-Adenosyl-L-methionine + Phosphate + Diphosphate  (c vch)
   Genes: VC0472

7. methionine oxidation (spontaneous) (vch_METOX1s)
   Hydrogen peroxide + L-Methionine -> H2O + L-Methionine Sulfoxide  (c vch)

8. L-methionine-S-oxide reductase (vch_METSOXR1), EC 1.8.4.5
   L-Methionine Sulfoxide + Reduced thioredoxin -> H2O + L-Methionine + Oxidized thioredoxin  (c vch)
   Genes: (VC2549 and VCA0752) or (VC2549 and VC0306)

9. methionine oxidation 2 (spontaneous) (vch_METOX2s)
   Hydrogen peroxide + L-Methionine -> H2O + L-methionine-R-sulfoxide  (c vch)

10. L-methionine-R-sulfoxide reductase (vch_METSOXR2)
   L-methionine-R-sulfoxide + Reduced thioredoxin -> H2O + L-Methionine + Oxidized thioredoxin  (c vch)
   Genes: ((VC1236 or VC1998) and VCA0752) or ((VC1236 or VC1998) and VC0306) or VC1498

11. homoserine O-succinyltransferase (vch_HSST), EC 2.3.1.46
   L-Homoserine + Succinyl-CoA -> CoA + O-Succinyl-L-homoserine  (c vch)
   Genes: VC1611

12. O-succinylhomoserine lyase (L-cysteine) (vch_SHSL1), EC 4.2.99.9
   L-Cysteine + O-Succinyl-L-homoserine -> L-Cystathionine + H+ + Succinate  (c vch)
   Genes: VC2683

13. cystathionine b-lyase (vch_CYSTL), EC 4.4.1.8
   L-Cystathionine + H2O -> L-Homocysteine + Ammonium + Pyruvate  (c vch)
   Genes: VC1671

Genes: VC2379, VC1671, VC1611, VC0472, VC0390, VC1704, VC2549, VCA0752, VC0306, VC1236, VC1998, VC1498, VC0557, VC2683